One subsystem of E. coli iJR904 (bioasp/meneco-pp), a genome-scale metabolic model of an organism or community that the file does not name: 11 reactions.
The model file names no subsystems; reactions are grouped by the subsystem or pathway that their identifiers have in BiGG, VMH, KEGG or MetaCyc, so a group may be only a fragment of its pathway.

1. Enolase, EC 4.2.1.11
   D-Glycerate 2-phosphate <=> Phosphoenolpyruvate + H2O  (cytosol)

2. Fructose-bisphosphatase, EC 3.1.3.11
   D-Fructose 1,6-bisphosphate + H2O => Phosphate + D-Fructose 6-phosphate  (cytosol)

3. Glucose-6-phosphate isomerase, EC 5.3.1.9
   D-Glucose 6-phosphate <=> D-Fructose 6-phosphate  (cytosol)

4. Glyceraldehyde-3-phosphate dehydrogenase, EC 1.2.1.12, 1.2.1.59
   Glyceraldehyde 3-phosphate + NAD+ + Phosphate <=> H+ + 3-Phospho-D-glyceroyl phosphate + NADH  (cytosol)

5. Glycogen synthase (ADPGlc), EC 2.4.1.21
   ADPglucose C16H23N5O15P2 => Glycogen C6H10O5 + ADP C10H12N5O10P2 + H+  (cytosol)

6. Glycogen phosphorylase
   Glycogen C6H10O5 + Phosphate => D-Glucose 1-phosphate  (cytosol)

7. Glucose-1-phosphatase, EC 3.1.3.10
   D-Glucose 1-phosphate + H2O => Phosphate + glc-D  (cytosol)

8. Hexokinase (D-glucose:ATP), EC 2.7.1.1, 2.7.1.2
   ATP C10H12N5O13P3 + glc-D => ADP C10H12N5O10P2 + H+ + D-Glucose 6-phosphate  (cytosol)

9. Pyruvate dehydrogenase, EC 1.2.1, 1.2.1.51, 1.2.4.1
   CoA + NAD+ + Pyruvate => CO2 + Acetyl-CoA + NADH  (cytosol)

10. Phosphoglycerate mutase, EC 5.4.2.1, 5.4.2.11, 5.4.2.12
   D-Glycerate 2-phosphate <=> 3-Phospho-D-glycerate  (cytosol)

11. Phosphoenolpyruvate synthase, EC 2.7.9.2
   ATP C10H12N5O13P3 + H2O + Pyruvate => Phosphoenolpyruvate + 2 H+ + Phosphate + AMP C10H12N5O7P  (cytosol)

Subsystem: Glycolysis / Gluconeogenesis